One subsystem of Path2Models BMID000000140704, a genome-scale metabolic model of Mycobacterium sp. (strain MCS): 1 reaction and 2 genes.
The model assigns no subsystems; reactions are grouped by the KEGG pathway of their KEGG reaction, so a group may be only a fragment of its pathway. Arrows are two-way because the pipeline did not curate directions.

1. dTDPglucose 4,6-hydro-lyase, EC 4.2.1.46
   H2O + dTDP-4-dehydro-6-deoxy-alpha-D-glucose <-> dTDP-alpha-D-glucose  (intracellular)
   Genes: Mmcs_1066 or MetaCyc_GHQ8_1075_MONOMER

Subsystem: Biosynthesis of vancomycin group antibiotics